One subsystem of Path2Models BMID000000142174, a genome-scale metabolic model of Lactobacillus amylovorus (strain GRL 1118): 3 reactions and 2 genes.
The model assigns no subsystems; reactions are grouped by the KEGG pathway of their KEGG reaction, so a group may be only a fragment of its pathway. Arrows are two-way because the pipeline did not curate directions.

1. Succinate-semialdehyde:NADP+ oxidoreductase, EC 1.2.1.16, 1.2.1.79
   2 H(+) + succinate(2-) + NADPH <-> 4-oxobutanoate + H2O + NADP(+)  (intracellular)
   Genes: LAB52_RS08045

2. Succinate-semialdehyde:NAD+ oxidoreductase, EC 1.2.1.16, 1.2.1.24
   2 H(+) + NADH(2-) + succinate(2-) <-> 4-oxobutanoate + H2O + NAD(+)  (intracellular)
   Genes: LAB52_RS08045

3. 3,4-dihydroxyphenylethyleneglycol:NAD+ oxidoreductase, EC 1.1.1.1
   3,4-dihydroxyphenylethyleneglycol + NAD(+) <-> H(+) + NADH(2-) + 3,4-dihydroxymandelaldehyde  (intracellular)
   Genes: adhE

Genes: LAB52_RS08045, adhE

Subsystem: Tyrosine metabolism